MetaCyc:reactive oxygen species degradation in an organism or community that the file does not name
Subsystem of Model Exported from COBRA Toolbox (emilpaulitz/PCM), a genome-scale metabolic model of an organism or community that the file does not name. It holds 4 reactions and 2 genes.

reaction | equation | compartment | EC | gene rule | PMID
hydrogen-peroxide:hydrogen-peroxide oxidoreductase | 2 Hydrogen peroxide + 0.447034 prot_standard => 2 H2O, water + O2, oxygen | chloroplast | 1.11.1.21, 1.11.1.6 | - | -
superoxide:superoxide oxidoreductase (reversible) | O2, oxygen + Hydrogen peroxide + 5.08222e-05 prot_G00639 => 2 H+, proton + 2 Superoxide | chloroplast | 1.15.1.1 | ATTanz_1_2G27760 | -
superoxide:superoxide oxidoreductase | 2 H+, proton + 2 Superoxide + 5.08222e-05 prot_G00639 => O2, oxygen + Hydrogen peroxide | chloroplast | 1.15.1.1 | ATTanz_1_2G27760 | -
glutathione:hydrogen-peroxide oxidoreductase | Hydrogen peroxide + 2 Glutathione + 0.0106857 prot_Q9SZ54 => 2 H2O, water + Glutathione disulfide | chloroplast | 1.11.1.9 | At4g31870 | -

Genes: At4g31870, ATTanz_1_2G27760